Alanine and aspartate metabolism in Bifidobacterium coryneforme DSM 20216
Subsystem of AGORA2 Bifidobacterium coryneforme DSM 20216, a genome-scale metabolic model of Bifidobacterium coryneforme DSM 20216, version 2.01. It holds 6 reactions and 6 genes.

1. Alanine Racemase (ALAR), EC 5.1.1.1
   L-alanine <=> D-alanine  (cytosol)
   Genes: g.244860.CDS.1191 or g.244860.CDS.89
   Rhea 20252; KEGG R00401; MetaNetX MNXR95693

2. D-alanine--D-alanine ligase (EC 6.3.2.4) (ALAALA)
   2 D-alanine + ATP => ADP + D-Alanyl-D-alanine + H+ + phosphate  (cytosol)
   MetaNetX MNXR614

3. Argininosuccinate Synthase (ARGSS), EC 6.3.4.5
   L-aspartate + ATP + L-citrulline => AMP + N(omega)-(L-Arginino)succinate + H+ + Diphosphate  (cytosol)
   Genes: g.244860.CDS.651
   Rhea 10935; KEGG R01954; MetaNetX MNXR95949

4. Argininosuccinate Lyase (ARGSL), EC 4.3.2.1
   N(omega)-(L-Arginino)succinate <=> L-arginine + Fumarate  (cytosol)
   Genes: g.244860.CDS.556
   Rhea 24023; KEGG R01086; MetaNetX MNXR95948

5. Asparagine Synthase (Glutamine-Hydrolysing) (ASNS1), EC 6.3.5.4
   L-aspartate + ATP + L-glutamine + H2O => AMP + L-asparagine + L-glutamate + H+ + Diphosphate  (cytosol)
   Genes: g.244860.CDS.155
   Rhea 12231; KEGG R00578; MetaNetX MNXR96059

6. Aspartate Transaminase (ASPTA), EC 2.6.1.1
   2-Oxoglutarate + L-aspartate <=> L-glutamate + Oxaloacetate  (cytosol)
   Genes: g.244860.CDS.1103
   Rhea 21827; KEGG R00355; MetaNetX MNXR96079